One subsystem of AGORA2 Bacillus cereus VD154, a genome-scale metabolic model of Bacillus cereus VD154, version 2.01: 15 reactions and 30 genes.

1. ATP:erythritol 4-phosphotransferase
   ATP + Erythritol <=> ADP + D-Erythritol 4-phosphate  (cytosol)
   Genes: IK5_RS14310 or WP_000760011.1

2. D-Fructose 1-Phosphate D-Glyceraldehyde-3-Phosphate-Lyase, EC 4.1.2.13
   D-Fructose 1-phosphate <=> Dihydroxyacetone phosphate + D-Glyceraldehyde  (cytosol)
   Genes: IK5_RS27945

3. Triokinase, EC 2.7.1.28
   ATP + D-Glyceraldehyde => ADP + Glyceraldehyde 3-phosphate + H+  (cytosol)
   Genes: IK5_RS25710 or IK5_RS15900 or IK5_RS12650 or IK5_RS03275 or WP_000869587.1 or IK5_RS00900 or IK5_RS24935

4. Fructose-2, 6-Bisphosphate 2-Phosphatase, EC 3.1.3.46
   beta-D-fructofuranose 2,6-bisphosphate(4-) + H2O => D-Fructose 6-phosphate + phosphate  (cytosol)
   Genes: IK5_RS18500 or IK5_RS05485

5. ADP:D-fructose-6-phosphate 1-phosphotransferase
   ADP + D-Fructose 6-phosphate <=> AMP + D-Fructose 1,6-bisphosphate + H+  (cytosol)
   Genes: IK5_RS16795 or WP_001132865.1

6. ITP:D-fructose-6-phosphate 1-phosphotransferase
   D-Fructose 6-phosphate + ITP(3-) <=> D-Fructose 1,6-bisphosphate + H+ + IDP(3-)  (cytosol)
   Genes: IK5_RS28800 or WP_000148218.1 or IK5_RS28805

7. Mannose-6-Phosphate Isomerase, EC 5.3.1.8
   D-Mannose 6-phosphate <=> D-Fructose 6-phosphate  (cytosol)
   Genes: IK5_RS05885 or IK5_RS04440

8. UTP:D-Fructose-6-Phosphate 1-Phosphotransferase
   D-Fructose 6-phosphate + UTP => D-Fructose 1,6-bisphosphate + H+ + UDP  (cytosol)
   Genes: IK5_RS28800 or WP_000148218.1 or IK5_RS28805

9. Fucokinase, EC 2.7.1.52
   ATP + L-fucose => ADP + L-Fucose 1-phosphate + H+  (cytosol)
   Genes: WP_000640860.1 or IK5_RS08235

10. mannose-1-phosphate guanylyltransferase, EC 2.7.7.13
   GTP + H+ + D-Mannose 1-phosphate => GDP-alpha-D-mannose(2-) + Diphosphate  (cytosol)
   Genes: IK5_RS19360 or IK5_RS19360

11. Phosphomannomutase, EC 5.4.2.8
   D-Mannose 1-phosphate <=> D-Mannose 6-phosphate  (cytosol)
   Genes: IK5_RS19360

12. salicylaldehyde:NAD+ oxidoreductase
   H2O + NAD+ + Salicylaldehyde <=> 2 H+ + NADH + Salicylic acid, o-Hydroxybenzoic acid  (cytosol)
   Genes: WP_000414845.1 or IK5_RS08635 or WP_000591709.1 or IK5_RS01520

13. xylose isomerase, EC 5.3.1.5
   D-glucose <=> D-Fructose  (cytosol)
   Genes: IK5_RS22615 or WP_000103660.1

14. Hexokinase (D-Fructose:ATP), EC 2.7.1.1, 2.7.1.4
   ATP + D-Fructose => ADP + D-Fructose 6-phosphate + H+  (cytosol)
   Genes: WP_001246640.1 or IK5_RS15960

15. UTP:D-Tagatose 6-phosphate 1-phosphotransferase
   D-Tagatose 6-phosphate + UTP <=> H+ + D-Tagatose 1,6-biphosphate + UDP  (cytosol)
   Genes: IK5_RS28805 or IK5_RS28800 or WP_000148218.1

Subsystem: Fructose and mannose metabolism